candida_albicans (mohammadmirhakkak/Candida-albicans-microbiome-interaction): Glycolysis / Gluconeogenesis
Organism: Candida albicans
6 reactions and 4 genes.
The model file names no subsystems; reactions are grouped by the subsystem or pathway that their identifiers have in BiGG, VMH, KEGG or MetaCyc, so a group may be only a fragment of its pathway.

1. protein-N(pi)-phosphohistidine:arbutin 6-phosphotransferase
   Protein N(pi)-phospho-L-histidine + hydroquinone-O-beta-D-glucopyranoside <=> Protein histidine + arbutin-6-phosphate  (cytosol)
   Genes: GLK1 or GLK4 or CAALFM_CR06450WA

2. protein-N(pi)-phosphohistidine:salicin 6-phosphotransferase
   salicin + Protein N(pi)-phospho-L-histidine <=> Protein histidine + salicin-6-phosphate  (cytosol)
   Genes: GLK1 or GLK4 or CAALFM_CR06450WA

3. Salicin 6-phosphate glucohydrolase
   H2O + salicin-6-phosphate => beta-D-glucose 6-phosphate + salicyl alcohol  (cytosol)

4. Arbutin 6-phosphate glucohydrolase
   H2O + arbutin-6-phosphate => benzene-1,4-diol + beta-D-glucose 6-phosphate  (cytosol)

5. rxn00544
   2-(alpha-Hydroxyethyl)thiamine diphosphate => thiamin diphosphate + acetaldehyde  (cytosol)
   Genes: PDC11

6. D-Glyceraldehyde-3-phosphate:NADP+ oxidoreductase(phosphorylating)
   NADPH + 3-phospho-D-glyceroyl phosphate => NADP(+) + phosphate + D-glyceraldehyde 3-phosphate  (cytosol)